# Cardiolipin Biosynthesis CL(10:0/i-18:0/24:0/25:0) (PW183818)

Organism: Homo sapiens
Category: Metabolic

## Description
Cardiolipin (CL) is an important component of the inner mitochondrial membrane where it constitutes about 20% of the total lipid composition. It is essential for the optimal function of numerous enzymes that are involved in mitochondrial energy metabolism (Wikipedia). Cardiolipin biosynthesis occurs mainly in the mitochondria, but there also exists an alternative synthesis route for CDP-diacylglycerol that takes place in the endoplasmic reticulum. This second route may supplement this pathway. All membrane-localized enzymes are coloured dark green in the image. First, dihydroxyacetone phosphate (or glycerone phosphate) from glycolysis is used by the cytosolic enzyme glycerol-3-phosphate dehydrogenase [NAD(+)] to synthesize sn-glycerol 3-phosphate. Second, the mitochondrial outer membrane enzyme glycerol-3-phosphate acyltransferase esterifies an acyl-group to the sn-1 position of sn-glycerol 3-phosphate to form 1-acyl-sn-glycerol 3-phosphate (lysophosphatidic acid or LPA). Third, the enzyme 1-acyl-sn-glycerol-3-phosphate acyltransferase converts LPA into phosphatidic acid (PA or 1,2-diacyl-sn-glycerol 3-phosphate) by esterifying an acyl-group to the sn-2 position of the glycerol backbone. PA is then transferred to the inner mitochondrial membrane to continue cardiolipin synthesis. Fourth, magnesium-dependent phosphatidate cytidylyltransferase catalyzes the conversion of PA into CDP-diacylglycerol. Fifth, CDP-diacylglycerol--glycerol-3-phosphate 3-phosphatidyltransferase synthesizes phosphatidylglycerophosphate (PGP). Sixth, phosphatidylglycerophosphatase and protein-tyrosine phosphatase dephosphorylates PGP to form phosphatidylglycerol (PG). Last, cardiolipin synthase catalyzes the synthesis of cardiolipin by transferring a phosphatidyl group from a second CDP-diacylglycerol to PG. It requires a divalent metal cation cofactor.

## References
PMID 16678169, PMID 21173190, PMID 22409430, PMID 18238778, PMID 16460752